Pantothenate and CoA biosynthesis in an organism or community that the file does not name
Subsystem of M_xanthus_V4_efflux_P_Caulobacter (BondonMickael/M_xanthus-E_coli-Predation), a genome-scale metabolic model of an organism or community that the file does not name. It holds 12 reactions and 10 genes.
The model file names no subsystems; reactions are grouped by the subsystem or pathway that their identifiers have in BiGG, VMH, KEGG or MetaCyc, so a group may be only a fragment of its pathway.

- apo-ACP + CoA <=> ACP + H+ + Adenosine 3-5-bisphosphate in the cytosol. CoA:apo-[acyl-carrier-protein] pantetheinephosphotransferase (EC 2.7.8.7, 2.7.8.-), encoded by MXAN_4350.
- ATP + PAN => 4-phosphopantothenate + ADP + H+ in the cytosol. ATP:pantothenate 4'-phosphotransferase (EC 2.7.1.33), encoded by MXAN_4151 or MXAN_2325.
- 4-phosphopantothenate + CTP + L-Cysteine => (R)-4'-Phosphopantothenoyl-L-cysteine + CMP + H+ + PPi in the cytosol. (R)-4'-Phosphopantothenate:L-cysteine ligase [c] (EC 6.3.2.5), encoded by MXAN_4395.
- (R)-4'-Phosphopantothenoyl-L-cysteine + H+ => CO2 + Phosphopantetheine in the cytosol. N-[(R)-4'-Phosphopantothenoyl]-L-cysteine carboxy-lyase (EC 4.1.1.36), encoded by MXAN_4395.
- ATP + H+ + Phosphopantetheine => Dephospho-CoA + PPi in the cytosol. ATP:pantetheine-4'-phosphate adenylyltransferase (EC 2.7.7.3), encoded by MXAN_3385 and MXAN_5358.
- ATP + Dephospho-CoA => ADP + CoA + H+ in the cytosol. ATP:dephospho-CoA 3'-phosphotransferase (EC 2.7.1.24), encoded by MXAN_3021.
- 4-phosphopantothenate + ATP + L-Cysteine => (R)-4'-Phosphopantothenoyl-L-cysteine + AMP + H+ + PPi in the cytosol. (R)-4'-Phosphopantothenate:L-cysteine ligase (EC 6.3.2.5, 6.3.2.51), encoded by MXAN_4395.
- ATP + N-Pantothenoylcysteine => (R)-4'-Phosphopantothenoyl-L-cysteine + ADP + H+ in the cytosol. ATP:pantothenate 4'-phosphotransferase (EC 2.7.1.33), encoded by MXAN_4151 or MXAN_2325.
- NADP + Pantoate <=> 2-Dehydropantoate + H+ + NADPH in the cytosol. (R)-Pantoate:NADP+ 2-oxidoreductase (EC 1.1.1.169), encoded by MXAN_3121.
- 3-Methyl-2-oxobutanoate + H2O + 5-10-Methylenetetrahydrofolate <=> 2-Dehydropantoate + Tetrahydrofolate in the cytosol. 5,10-Methylenetetrahydrofolate:3-methyl-2-oxobutanoate hydroxymethyltransferase [c] (EC 2.1.2.11), encoded by MXAN_2055.
- H+ + N-Pantothenoylcysteine <=> CO2 + Pantetheine in the cytosol. N-((R)-Pantothenoyl)-L-cysteine carboxy-lyase (EC 4.1.1.30), encoded by xx.
- ATP + Pantetheine => ADP + H+ + Phosphopantetheine in the cytosol. ATP:pantothenate 4'-phosphotransferase (EC 2.7.1.33, 2.7.1.34), encoded by MXAN_4151 or MXAN_2325.

Genes: MXAN_4395, MXAN_3021, MXAN_3385, MXAN_5358, MXAN_4350, MXAN_4151, MXAN_2325, MXAN_3121, MXAN_2055, xx